A KEGG organism pathway
Organism: Streptomyces sp. SirexAA-E (Prokaryotes > Bacteria > Actinomycetota > Streptomyces)
Derived from the reference map by orthology, which does not show that the pathway is active here.
Only part of this genome's gene assignments is listed here.

Genes
* SACTE_4696: DNA ligase, NAD-dependent [K01972; EC 6.5.1.2]
* SACTE_5720: DNA ligase, NAD-dependent [K01972; EC 6.5.1.2]
* SACTE_3339: replicative DNA helicase [K02314; EC 5.6.2.3]
* SACTE_3485: DnaB domain protein helicase domain protein [K02314; EC 5.6.2.3]
* SACTE_1920: DNA primase [K02316; EC 2.7.7.101]
* SACTE_1423: DNA polymerase I [K02335; EC 2.7.7.7]
* SACTE_1493: DNA polymerase III, alpha subunit [K02337; EC 2.7.7.7]
* SACTE_3062: DNA polymerase III, beta subunit [K02338; EC 2.7.7.7]
* SACTE_3307: DNA polymerase III, beta subunit [K02338; EC 2.7.7.7]
* SACTE_1975: DNA polymerase III, delta subunit [K02340; EC 2.7.7.7]
* SACTE_2990: DNA polymerase III, delta prime subunit [K02341; EC 2.7.7.7]
* SACTE_0935: Exonuclease RNase T and DNA polymerase III [K02342; EC 2.7.7.7]
* SACTE_1254: DNA polymerase III, epsilon subunit [K02342; EC 2.7.7.7]
* SACTE_5322: Exonuclease RNase T and DNA polymerase III [K02342; EC 2.7.7.7]
* SACTE_3492: DNA polymerase III, subunits gamma and tau [K02343; EC 2.7.7.7]
* SACTE_0390: ribonuclease H [K03469; EC 3.1.26.4]
* SACTE_4973: Ribonuclease H [K03470; EC 3.1.26.4]
* SACTE_1789: Phosphoglycerate mutase [K22316; EC 3.1.26.4, 3.1.3.73]

The pathway described above: DNA replication - Streptomyces sp. SirexAA-E
KEGG pathway ssx03030
Class: Genetic Information Processing > Replication and repair
